Purine and Pyrimidine Biosynthesis in Achromobacter xylosoxidans
Subsystem of Achromobacter xylosoxidans GCA_000508285.1 (cristalzucsd/Achromobacter_xylosoxidans), a genome-scale metabolic model of Achromobacter xylosoxidans. It holds 27 reactions and 22 genes.
The model file names no subsystems; reactions are grouped by the subsystem or pathway that their identifiers have in BiGG, VMH, KEGG or MetaCyc, so a group may be only a fragment of its pathway.

1. Dihydroorotase, EC 3.5.2.3
   (S)-Dihydroorotate + H2O ⇌ H+ + N-Carbamoyl-L-aspartate  (cytoplasm)
   Genes: G_AHC45272__46__1 [AHC45272.1]
   Rhea 24296, 24298; KEGG R01993; MetaNetX MNXR97428

2. Orotidine-5'-phosphate decarboxylase, EC 4.1.1.23
   H+ + Orotidine 5'-phosphate → UMP + CO2  (cytoplasm)
   Genes: G_AHC49747__46__1 [AHC49747.1]
   Rhea 11597, 11599; KEGG R00965; MetaNetX MNXR102190

3. Orotate phosphoribosyltransferase, EC 2.4.2.10
   Orotidine 5'-phosphate + Diphosphate ⇌ 5-Phospho-alpha-D-ribose 1-diphosphate + Orotate  (cytoplasm)
   Genes: G_AHC50242__46__1 [AHC50242.1]
   Rhea 10381, 10383; KEGG R01870; MetaNetX MNXR102231

4. Glutamine phosphoribosyldiphosphate amidotransferase, EC 2.4.2.14
   L-Glutamine + H2O + 5-Phospho-alpha-D-ribose 1-diphosphate → Diphosphate + L-Glutamate + 5-Phospho-beta-D-ribosylamine  (cytoplasm)
   Genes: G_AHC46947__46__1 [AHC46947.1] or G_AHC46947__46__1 [AHC46947.1]
   Rhea 14905, 14908; KEGG R01072; MetaNetX MNXR100287

5. Phosphoribosylglycinamide synthase, EC 6.3.4.13
   ATP + Glycine + 5-Phospho-beta-D-ribosylamine ⇌ H+ + ADP + Phosphate + N1-(5-Phospho-D-ribosyl)glycinamide  (cytoplasm)
   Genes: G_AHC46387__46__1 [AHC46387.1]
   KEGG R04144; MetaNetX MNXR103139

6. GAR transformylase-T, EC 2.1.2.-
   ATP + Formate + N1-(5-Phospho-D-ribosyl)glycinamide → H+ + ADP + Phosphate + N2-Formyl-N1-(5-phospho-D-ribosyl)glycinamide  (cytoplasm)
   Genes: G_AHC50208__46__1 [AHC50208.1]
   Rhea 24830, 24832; KEGG R06974; MetaNetX MNXR100042

7. Phosphoribosylformylglycinamidine synthase, EC 6.3.5.3
   ATP + L-Glutamine + H2O + N2-Formyl-N1-(5-phospho-D-ribosyl)glycinamide → 2-(Formamido)-N1-(5-phospho-D-ribosyl)acetamidine + H+ + ADP + Phosphate + L-Glutamate  (cytoplasm)
   Genes: G_AHC48078__46__1 [AHC48078.1] or G_AHC48078__46__1 [AHC48078.1]
   Rhea 17132, 17129; MetaNetX MNXR138721

8. Phosphoribosylaminoimidazole synthase, EC 6.3.3.1
   2-(Formamido)-N1-(5-phospho-D-ribosyl)acetamidine + ATP → 2 H+ + ADP + 5-amino-1-(5-phospho-D-ribosyl)imidazole + Phosphate  (cytoplasm)
   Genes: G_AHC45389__46__1 [AHC45389.1]
   Rhea 23033, 23032; MetaNetX MNXR138720

9. Phosphoribosylaminoimidazole carboxylase, EC 6.3.4.18
   5-amino-1-(5-phospho-D-ribosyl)imidazole + ATP + Bicarbonate → H+ + ADP + Phosphate + 5-phosphoribosyl-5-carboxyaminoimidazole  (cytoplasm)
   Genes: G_AHC49324__46__1 [AHC49324.1]
   Rhea 19318, 19320; MetaNetX MNXR95644

10. Phosphoribosylaminoimidazole carboxylase (mutase rxn), EC 5.4.99.18
   5-amino-1-(5-phospho-D-ribosyl)imidazole-4-carboxylate ⇌ 5-phosphoribosyl-5-carboxyaminoimidazole  (cytoplasm)
   Genes: G_AHC49325__46__1 [AHC49325.1]
   Rhea 13194, 13196; KEGG R07405; MetaNetX MNXR95645

11. Phosphoribosylglycinamide formyltransferase, EC 2.1.2.2
   10-Formyltetrahydrofolate + N1-(5-Phospho-D-ribosyl)glycinamide ⇌ H+ + 5,6,7,8-Tetrahydrofolate + N2-Formyl-N1-(5-phospho-D-ribosyl)glycinamide  (cytoplasm)
   Genes: G_AHC48307__46__1 [AHC48307.1]
   Rhea 15053, 15054; KEGG R04325; MetaNetX MNXR99623

12. Phosphoribosylaminoimidazolecarboxamide formyltransferase, EC 2.1.2.3
   10-Formyltetrahydrofolate + 5-Amino-1-(5-Phospho-D-ribosyl)imidazole-4-carboxamide ⇌ 5,6,7,8-Tetrahydrofolate + 5-Formamido-1-(5-phospho-D-ribosyl)imidazole-4-carboxamide  (cytoplasm)
   Genes: G_AHC45486__46__1 [AHC45486.1]
   Rhea 22192, 22193; KEGG R04560; MetaNetX MNXR95639

13. IMP cyclohydrolase, EC 2.1.2.3, 3.5.4.10
   IMP + H2O ⇌ 5-Formamido-1-(5-phospho-D-ribosyl)imidazole-4-carboxamide  (cytoplasm)
   Genes: G_AHC45486__46__1 [AHC45486.1]
   Rhea 18446, 18445; KEGG R01127; MetaNetX MNXR100783

14. Dihydoorotic acid dehydrogenase (quinone8)
   (S)-Dihydroorotate + Ubiquinone-8 → Ubiquinol-8 + Orotate  (cytoplasm)
   Genes: G_AHC45518__46__1 [AHC45518.1]
   Rhea 28689, 28688; MetaNetX MNXR97418

15. CTP synthase (glutamine), EC 6.3.4.2
   ATP + UTP + L-Glutamine + H2O → 2 H+ + CTP + ADP + Phosphate + L-Glutamate  (cytoplasm)
   Genes: G_AHC45981__46__1 [AHC45981.1]
   Rhea 26427, 26429; KEGG R00573; MetaNetX MNXR96945

16. Aspartate carbamoyltransferase, EC 2.1.3.2
   L-Aspartate + Carbamoyl phosphate → H+ + Phosphate + N-Carbamoyl-L-aspartate  (cytoplasm)
   Genes: G_AHC45084__46__1 [AHC45084.1] or G_AHC46209__46__1 [AHC46209.1]
   Rhea 20015, 20014; KEGG R01397; MetaNetX MNXR96080

17. Phosphoribosylaminoimidazolesuccinocarboxamide synthase, EC 6.3.2.6
   L-Aspartate + 5-amino-1-(5-phospho-D-ribosyl)imidazole-4-carboxylate + ATP → H+ + ADP + Phosphate + (S)-2-[5-Amino-1-(5-phospho-D-ribosyl)imidazole-4-carboxamido]succinate  (cytoplasm)
   Genes: G_AHC49328__46__1 [AHC49328.1]
   Rhea 22631, 22628; KEGG R04591; MetaNetX MNXR108987

18. Adenylosuccinate lyase, EC 4.3.2.2
   (S)-2-[5-Amino-1-(5-phospho-D-ribosyl)imidazole-4-carboxamido]succinate ⇌ 5-Amino-1-(5-Phospho-D-ribosyl)imidazole-4-carboxamide + Fumarate  (cytoplasm)
   Genes: G_AHC46270__46__1 [AHC46270.1]
   Rhea 23920, 23923; KEGG R04559; MetaNetX MNXR108966

19. Adenylsuccinate lyase, EC 4.3.2.2
   N6-(1,2-Dicarboxyethyl)-AMP ⇌ Fumarate + AMP  (cytoplasm)
   Genes: G_AHC46270__46__1 [AHC46270.1]
   Rhea 16854, 16853; KEGG R01083; MetaNetX MNXR95493

20. Fumarate dependent DHORD, EC 1.3.98.1
   (S)-Dihydroorotate + Fumarate → Orotate + Succinate  (cytoplasm)
   Rhea 30059, 30060; KEGG R01867; MetaNetX MNXR97425

21. Purine Nucleoside Phorphoramidase
   GMP-N-?-(N-?-acetyl lysine methyl ester) 5'-phosphoramidate + H2O → N-?-acetyl lysine methyl ester + GMP  (cytoplasm)
   Genes: G_AHC44656__46__1 [AHC44656.1]

22. GMP reductase, EC 1.7.1.7
   2 H+ + GMP + NADPH → IMP + Ammonium + NADP+  (cytoplasm)
   Genes: G_AHC47920__46__1 [AHC47920.1]
   Rhea 17186, 17188; KEGG R01134; MetaNetX MNXR100382

23. IMP dehydrogenase, EC 1.1.1.205
   IMP + NAD+ + H2O → H+ + Xanthosine 5'-phosphate + NADH  (cytoplasm)
   Genes: G_AHC47920__46__1 [AHC47920.1]
   Rhea 11711, 11710; KEGG R01130; MetaNetX MNXR100830

24. GMP synthase, EC 6.3.5.2
   ATP + L-Glutamine + Xanthosine 5'-phosphate + H2O → 2 H+ + Diphosphate + L-Glutamate + GMP + AMP  (cytoplasm)
   Genes: G_AHC47919__46__1 [AHC47919.1]
   Rhea 11680, 11682; KEGG R01231; MetaNetX MNXR100384

25. GMP synthase, EC 6.3.5.2
   Ammonium + ATP + Xanthosine 5'-phosphate → 2 H+ + Diphosphate + GMP + AMP  (cytoplasm)
   Genes: G_AHC47919__46__1 [AHC47919.1]
   Rhea 18304, 18303; KEGG R01230; MetaNetX MNXR100383

26. Adenylosuccinate synthase, EC 6.3.4.4
   L-Aspartate + IMP + GTP → 2 H+ + Phosphate + GDP + N6-(1,2-Dicarboxyethyl)-AMP  (cytoplasm)
   Genes: G_AHC46459__46__1 [AHC46459.1]
   Rhea 15755, 15756; KEGG R01135; MetaNetX MNXR95495

27. Dihydroorotic acid (menaquinone-8)
   (S)-Dihydroorotate + Menaquinone 8 → Menaquinol 8 + Orotate  (cytoplasm)
   Rhea 29200, 29201; MetaNetX MNXR97421